# De Novo Triacylglycerol Biosynthesis TG(i-24:0/a-15:0/i-13:0) (SMP0042875, PW043779)

Organism: Homo sapiens
Category: Metabolic

## Description
A triglyceride (TG, triacylglycerol, TAG, or triacylglyceride) is an ester derived from glycerol and three fatty acids. Triglycerides are the main constituents of body fat in humans and other animals, as well as vegetable fat. They are also present in the blood to enable the bidirectional transference of adipose fat and blood glucose from the liver, and are a major component of human skin oils. (Wikipedia) De novo biosynthesis of triglycerides is also known as the phosphatidic acid pathway, and it is mainly associated with the liver and adipose tissue. All membrane-localized enzymes are coloured dark green in the image. First, dihydroxyacetone phosphate (or glycerone phosphate) from glycolysis is used by the cytosolic enzyme glycerol-3-phosphate dehydrogenase [NAD(+)] to synthesize sn-glycerol 3-phosphate. Second, the mitochondrial outer membrane enzyme glycerol-3-phosphate acyltransferase esterifies an acyl-group to the sn-1 position of sn-glycerol 3-phosphate to form 1-acyl-sn-glycerol 3-phosphate (lysophosphatidic acid or LPA). The next three steps are localized to the endoplasmic reticulum membrane. The enzyme 1-acyl-sn-glycerol-3-phosphate acyltransferase converts LPA into phosphatidic acid (1,2-diacyl-sn-glycerol 3-phosphate) by esterifying an acyl-group to the sn-2 position of the glycerol backbone. Next, magnesium-dependent phosphatidate phosphatase catalyzes the conversion of phosphatidic acid into diacylglycerol. Last, the enzyme diacylglycerol O-acyltransferase synthesizes triacylglycerol from diacylglycerol and a fatty acyl-CoA.

## Reactions and transport
1. NADH + Dihydroxyacetone phosphate + Hydrogen Ion => NAD + Glycerol 3-phosphate; catalysed by Glycerol-3-phosphate dehydrogenase [NAD(+)], cytoplasmic (GPD1)
2. Isotetracosanoyl-CoA + Glycerol 3-phosphate => Coenzyme A + LPA(i-24:0/0:0); catalysed by Glycerol-3-phosphate acyltransferase 1, mitochondrial (GPAM)
3. Anteisopentadecanoyl-CoA + LPA(i-24:0/0:0) => Coenzyme A + PA(i-24:0/a-15:0); catalysed by 1-acyl-sn-glycerol-3-phosphate acyltransferase alpha (AGPAT1)
4. PA(i-24:0/a-15:0) + Water => DG(i-24:0/a-15:0/0:0) + Phosphate; catalysed by Phosphatidate phosphatase LPIN1 (LPIN1)
5. DG(i-24:0/a-15:0/0:0) + Isotridecanoyl-CoA => Coenzyme A + TG(i-24:0/a-15:0/i-13:0); catalysed by Diacylglycerol O-acyltransferase 1 (DGAT1)

## Linked pathways
Glycolysis via Dihydroxyacetone phosphate

## Proteins
Glycerol-3-phosphate acyltransferase 1, mitochondrial (GPAM, Q9HCL2); Glycerol-3-phosphate dehydrogenase [NAD(+)], cytoplasmic (GPD1, P21695); 1-acyl-sn-glycerol-3-phosphate acyltransferase alpha (AGPAT1, Q99943); Diacylglycerol O-acyltransferase 1 (DGAT1, O75907); Phosphatidate phosphatase LPIN1 (LPIN1, Q14693)

## Metabolites
Anteisopentadecanoyl-CoA; Coenzyme A; DG(i-24:0/a-15:0/0:0); Dihydroxyacetone phosphate; Glycerol 3-phosphate; Hydrogen Ion; Isotetracosanoyl-CoA; Isotridecanoyl-CoA; LPA(i-24:0/0:0); NAD; NADH; PA(i-24:0/a-15:0); Phosphate; TG(i-24:0/a-15:0/i-13:0); Water

## References
PMID 18238778, PMID 21873652, PMID 16214399, PMID 8944226, PMID 24549054, PMID 7772607, PMID 14702039, PMID 17974005